Cardiolipin Biosynthesis CL(10:0/a-15:0/16:0/18:2(9Z,11Z)) (SMP0179597)

Organism: Homo sapiens
Category: Metabolic

Description
Cardiolipin (CL) is an important component of the inner mitochondrial membrane where it constitutes about 20% of the total lipid composition. It is essential for the optimal function of numerous enzymes that are involved in mitochondrial energy metabolism (Wikipedia). Cardiolipin biosynthesis occurs mainly in the mitochondria, but there also exists an alternative synthesis route for CDP-diacylglycerol that takes place in the endoplasmic reticulum. This second route may supplement this pathway. All membrane-localized enzymes are coloured dark green in the image. First, dihydroxyacetone phosphate (or glycerone phosphate) from glycolysis is used by the cytosolic enzyme glycerol-3-phosphate dehydrogenase [NAD(+)] to synthesize sn-glycerol 3-phosphate. Second, the mitochondrial outer membrane enzyme glycerol-3-phosphate acyltransferase esterifies an acyl-group to the sn-1 position of sn-glycerol 3-phosphate to form 1-acyl-sn-glycerol 3-phosphate (lysophosphatidic acid or LPA). Third, the enzyme 1-acyl-sn-glycerol-3-phosphate acyltransferase converts LPA into phosphatidic acid (PA or 1,2-diacyl-sn-glycerol 3-phosphate) by esterifying an acyl-group to the sn-2 position of the glycerol backbone. PA is then transferred to the inner mitochondrial membrane to continue cardiolipin synthesis. Fourth, magnesium-dependent phosphatidate cytidylyltransferase catalyzes the conversion of PA into CDP-diacylglycerol. Fifth, CDP-diacylglycerol--glycerol-3-phosphate 3-phosphatidyltransferase synthesizes phosphatidylglycerophosphate (PGP). Sixth, phosphatidylglycerophosphatase and protein-tyrosine phosphatase dephosphorylates PGP to form phosphatidylglycerol (PG). Last, cardiolipin synthase catalyzes the synthesis of cardiolipin by transferring a phosphatidyl group from a second CDP-diacylglycerol to PG. It requires a divalent metal cation cofactor.

Reactions among these elements
1. Dihydroxyacetone phosphate + NADH => Glycerol 3-phosphate + NAD; enzyme: Glycerol-3-phosphate dehydrogenase [NAD(+)], cytoplasmic (GPD1)
2. Decanoyl-CoA + Glycerol 3-phosphate => Coenzyme A + LysoPA(10:0/0:0); enzyme: Glycerol-3-phosphate acyltransferase (GPAM), glycerol-3-phosphate acyltransferase
3. LysoPA(10:0/0:0) + Anteisopentadecanoyl-CoA => Coenzyme A + PA(10:0/a-15:0); enzyme: 1-Acyl-sn-glycerol-3-phosphate acyltransferase epsilon

Proteins
Glycerol-3-phosphate dehydrogenase [NAD(+)], cytoplasmic (GPD1, P21695); 1-Acyl-sn-glycerol-3-phosphate acyltransferase epsilon (AGPAT5, Q9NUQ2); Phosphatidate cytidylyltransferase 2 (CDS2, O95674); CDP-diacylglycerol--glycerol-3-phosphate 3-phosphatidyltransferase, mitochondrial (PGS1, Q32NB8); Phosphatidylglycerophosphatase and protein-tyrosine phosphatase 1 (PTPMT1, Q8WUK0); Cardiolipin synthase (CRLS1, Q9UJA2)

Metabolites
Anteisopentadecanoyl-CoA; Cytidine monophosphate; Cytidine triphosphate; Decanoyl-CoA; Dihydroxyacetone phosphate; Glycerol 3-phosphate; LysoPA(10:0/0:0); NAD; NADH; PA(10:0/a-15:0); PG(16:0/16:0)

References
PMID 16678169, PMID 21173190, PMID 22409430, PMID 16460752, PMID 24549054, PMID 7772607, PMID 14702039, PMID 17974005